Nitrogen metabolism in an organism or community that the file does not name
Subsystem of iECP_1309 (pascalaldo/bigg_models_data), a genome-scale metabolic model of an organism or community that the file does not name. It holds 11 reactions and 17 genes.
The model file names no subsystems; reactions are grouped by the subsystem or pathway that their identifiers have in BiGG, VMH, KEGG or MetaCyc, so a group may be only a fragment of its pathway.

reaction | equation | compartment | EC | gene rule | PMID
allantoinase | Allantoin + H2O -> Allantoate + H+ | cytosol | 3.5.2.5 | ECP_0572 | -
Carbamate kinase | ATP + CO2 + Ammonium <-> ADP + Carbamoyl phosphate + 2 H+ | cytosol | 2.7.2.2 | ECP_0581 or ECP_0399 or ECP_2868 | -
NADH:flavorubredoxin oxidoreductase | H+ + NADH + 2 Nitric oxide -> H2O + Nitrous oxide + NAD+ | cytosol | 1.7.1.14 | ECP_2670 and ECP_2671 | -
Nitrate reductase (Ubiquinol-8) | Nitrate [periplasm] + Ubiquinol-8 [cytosol] -> H2O [periplasm] + Nitrite [periplasm] + Ubiquinone-8 [cytosol] | several | - | (ECP_2244 and ECP_2247) and ECP_2243 and ECP_2246 and ECP_2245 | -
nitrite Reductase (Ubiquinole-8, periplasm) | 2 H+ [periplasm] + Nitrite [periplasm] + 3 Ubiquinol-8 [cytosol] -> 2 H2O [periplasm] + Ammonium [periplasm] + 3 Ubiquinone-8 [cytosol] | several | - | ECP_4303 and ECP_4304 and ECP_4305 and ECP_4306 | -
nitrite Reductase (Menaquinole-8, periplasm) | 2 H+ [periplasm] + 3 Menaquinol 8 [cytosol] + Nitrite [periplasm] -> 2 H2O [periplasm] + 3 Menaquinone 8 [cytosol] + Ammonium [periplasm] | several | - | ECP_4303 and ECP_4304 and ECP_4305 and ECP_4306 | -
Nitrate reductase (Menaquinol-8) (periplasm) | Menaquinol 8 [cytosol] + Nitrate [periplasm] -> H2O [periplasm] + Menaquinone 8 [cytosol] + Nitrite [periplasm] | several | 1.7.99.4 | (ECP_2244 and ECP_2247) and ECP_2243 | -
nitric oxide dioxygenase | NADH + 2 Nitric oxide + 2 O2 -> H+ + NAD+ + 2 Nitrate | cytosol | 1.14.12.17 | ECP_2554 | -
nitric oxide dioxygenase | NADPH + 2 Nitric oxide + 2 O2 -> H+ + NADP+ + 2 Nitrate | cytosol | 1.14.12.17 | ECP_2554 | -
oxamate transcarbamoylase | Oxalureate + Phosphate -> Carbamoyl phosphate + Oxamate | cytosol | 2.1.3.5 | - | -
Ureidoglycolate hydrolase | H2O + 2 H+ + (-)-Ureidoglycolate -> CO2 + Glyoxylate + 2 Ammonium | cytosol | 3.5.1.116, 3.5.3.19 | ECP_0566 | -